Glycine, serine, alanine, and threonine metabolism in Mitsuokella multacida DSM 20544
Subsystem of AGORA 1.03 Mitsuokella multacida DSM 20544, a genome-scale metabolic model of Mitsuokella multacida DSM 20544. It holds 14 reactions and 16 genes.

reaction | equation | compartment | EC | gene rule | PMID
aspartate kinase, irreversible | L-aspartate(1-) + ATP -> 4-Phospho-L-aspartate + ADP | cytosol | - | 500635.8.peg.2111 or 500635.8.peg.247 | -
aspartate-semialdehyde dehydrogenase | L-Aspartate 4-semialdehyde + NADP+ + phosphate <-> 4-Phospho-L-aspartate + H+ + NADPH | cytosol | 1.2.1.11 | 500635.8.peg.909 | -
homoserine dehydrogenase (NADH) | L-homoserine + NAD+ <-> L-Aspartate 4-semialdehyde + H+ + NADH | cytosol | - | 500635.8.peg.233 | -
homoserine dehydrogenase (NADPH) | L-homoserine + NADP+ <-> L-Aspartate 4-semialdehyde + H+ + NADPH | cytosol | 1.1.1.3 | 500635.8.peg.233 | -
homoserine kinase | ATP + L-homoserine -> ADP + H+ + O-phosphonato-L-homoserine(2-) | cytosol | 2.7.1.39 | 500635.8.peg.1834 or 500635.8.peg.234 | -
Threonine Synthase | H2O + O-phosphonato-L-homoserine(2-) -> phosphate + L-threonine | cytosol | 4.2.3.1 | 500635.8.peg.547 or 500635.8.peg.905 | -
L-threonine dehydrogenase | NAD+ + L-threonine -> L-2-amino-3-oxobutanoic acid + H+ + NADH | cytosol | 1.1.1.103 | - | -
L-2-amino-3-oxobutanoate decarboxylation (spontaneous) | L-2-amino-3-oxobutanoic acid + H+ -> ammonioacetone + CO2 | cytosol | 1.1.1.381 | - | -
aminopropanol dehydrogenase | ammonioacetone + H+ + NADH -> 1-Aminopropan-2-ol + NAD+ | cytosol | - | - | -
L-Threonine Deaminase | L-threonine -> 2-Oxobutanoate + Ammonium | cytosol | 4.3.1.19 | 500635.8.peg.395 | -
3-Phospho-D-glycerateNAD+ 2-oxidoreductase | 3-Phospho-D-glycerate + NAD+ <-> 3-phosphonatooxypyruvate(3-) + H+ + NADH | cytosol | - | 500635.8.peg.1048 or 500635.8.peg.1533 or 500635.8.peg.275 | -
Phosphoserine Transaminase | 3-phosphonatooxypyruvate(3-) + L-glutamate(1-) -> 2-Oxoglutarate + O-Phospho-L-serine | cytosol | 2.6.1.52 | 500635.8.peg.1532 | -
Phosphoserine Phosphatase (L-Serine) | H2O + O-Phospho-L-serine -> phosphate + L-serine | cytosol | 3.1.3.3 | 500635.8.peg.1689 | -
Glycine Hydroxymethyltransferase, Reversible | L-serine + 5,6,7,8-Tetrahydrofolate <-> Glycine + H2O + 5,10-Methylenetetrahydrofolate | cytosol | 2.1.2.1 | 500635.8.peg.2207 or 500635.8.peg.366 | -

Genes: 500635.8.peg.909, 500635.8.peg.2111, 500635.8.peg.247, 500635.8.peg.2207, 500635.8.peg.366, 500635.8.peg.233, 500635.8.peg.1834, 500635.8.peg.234, 500635.8.peg.1048, 500635.8.peg.1533, 500635.8.peg.275, 500635.8.peg.1532, 500635.8.peg.1689, 500635.8.peg.395, 500635.8.peg.547, 500635.8.peg.905